Organism: Weissella confusa LBAE C39-2
Category: Metabolite Pathway / Metabolic
Propagated by homology from SMP0000792

## Summary
L-Glutamine is transported into the cytoplasm through a glutamine ABC transporter. Once inside, L-glutamine is metabolized with glutaminase to produce an L-glutamic acid. This process can be reversed through a glutamine synthetase resulting in L-glutamine. L-glutamic acid can also be transported into the cytoplasm through various methods: a glutamate/aspartate:H+ symporter GltP, a glutamate:sodium symporter, or a glutamate/aspartate ABC transporter. L-Glutamic acid can proceed to L-glutamate metabolism or it can undergo a reversible reaction through a glutamate racemase resulting in D-glutamic acid. This compound can also be obtained from D-glutamine interacting with a glutaminase. D-Glutamic acid reacts with UDP-N-acetylmuramoyl-L-alanine through an ATP-driven UDP-N-acetylmuramoylalanine-D-glutamate ligase resulting in a UDP-N-acetylmuramoyl-L-alanyl-D-glutamate which is then integrated into peptidoglycan biosynthesis. UDP-N-acetylmuramoyl-L-alanine comes from the amino sugar and nucleotide sugar metabolism product, UDP-N-acetylmuraminate which reacts with L-alanine through an ATP-driven UDP-N-acetylmuramate-L-alanine ligase.

Pathway: D-Glutamine and D-Glutamate Metabolism (SMP0385427, PW393837)